iECD_1391 (hscotthinton/COBRA-Matlab_Metabolic_Modeling_Course): Reactions with no subsystem
Organism: an organism or community that the file does not name
2 reactions.

1. E. coli biomass objective function (iJO1366) - WT - with 53.95 GAM estimate (Ec_biomass_iJO1366_WT_53p95M)
   48.7529 H2O [cytoplasm] + 0.004952 Chloride [cytoplasm] + 0.002288 Phosphatidylglycerol (dioctadec-11-enoyl, n-C18:1) [cytoplasm] + 0.008151 core oligosaccharide lipid A [extracellular] + 7e-06 molybdopterin guanine dinucleotide [cytoplasm] + 0.000223 10-Formyltetrahydrofolate [cytoplasm] + 0.025612 dGTP [cytoplasm] + 7e-06 Molybdate [cytoplasm] + 0.214798 L-Proline [cytoplasm] + 0.004126 Sulfate [cytoplasm] + 0.088988 L-Cysteine [cytoplasm] + 0.000223 Enterochelin [cytoplasm] + 0.000223 5,10-Methylenetetrahydrofolate [cytoplasm] + 0.595297 Glycine [cytoplasm] + 2.4e-05 Co2+ [cytoplasm] + 0.024805 dATP [cytoplasm] + 0.000223 5,6,7,8-Tetrahydrofolate [cytoplasm] + 0.129799 CTP [cytoplasm] + 0.009618 phosphatidylethanolamine (dihexadec-9enoyl, n-C16:1) [cytoplasm] + 3.1e-05 Malonyl-CoA [cytoplasm] + 0.180021 L-Phenylalanine [cytoplasm] + 0.031798 phosphatidylethanolamine (dihexadecanoyl, n-C16:0) [periplasm] + 0.012366 phosphatidylethanolamine (dihexadecanoyl, n-C16:0) [cytoplasm] + 0.005448 two disacharide linked murein units, tetrapeptide corsslinked tetrapeptide (A2pm->D-ala) (middle of chain) [periplasm] + 0.154187 Glycogen [cytoplasm] + 0.001787 Nicotinamide adenine dinucleotide [cytoplasm] + 0.000223 Thiamine diphosphate [cytoplasm] + 0.140101 UTP [cytoplasm] + 2.5e-05 [2Fe-2S] iron-sulfur cluster [cytoplasm] + 54.12 ATP [cytoplasm] + 0.246506 L-Threonine [cytoplasm] + 0.001961 Phosphatidylglycerol (dioctadec-11-enoyl, n-C18:1) [periplasm] + 0.000658 Mn2+ [cytoplasm] + 0.000223 S-Adenosyl-L-methionine [cytoplasm] + 4.5e-05 Nicotinamide adenine dinucleotide - reduced [cytoplasm] + 0.333448 L-Lysine [cytoplasm] + 0.149336 L-Methionine [cytoplasm] + 0.282306 L-Isoleucine [cytoplasm] + 0.000248 [4Fe-4S] iron-sulfur cluster [cytoplasm] + 0.025612 dCTP [cytoplasm] + 0.000674 Cu2+ [cytoplasm] + 0.024732 phosphatidylethanolamine (dihexadec-9enoyl, n-C16:1) [periplasm] + 0.234232 L-Asparagine [cytoplasm] + 0.255712 L-Glutamine [cytoplasm] + 0.007428 Fe3+ [cytoplasm] + 0.008253 magnesium [cytoplasm] + 0.000279 Acetyl-CoA [cytoplasm] + 0.000223 5-Methyltetrahydrofolate [cytoplasm] + 0.000605 two disacharide linked murein units, tripeptide crosslinked tetrapeptide (A2pm->D-ala) (middle of chain) [periplasm] + 9.8e-05 Succinyl-CoA [cytoplasm] + 0.005707 Phosphatidylglycerol (dihexadecanoyl, n-C16:0) [cytoplasm] + 0.133993 L-Tyrosine [cytoplasm] + 0.499149 L-Alanine [cytoplasm] + 0.004957 phosphatidylethanolamine (dioctadec-11-enoyl, n-C18:1) [cytoplasm] + 0.000223 Heme O [cytoplasm] + 0.00118 cardiolipin (tetraoctadec-11-enoyl, n-C18:1) [periplasm] + 0.234232 L-Aspartate [cytoplasm] + 0.000112 Nicotinamide adenine dinucleotide phosphate [cytoplasm] + 0.000223 2-Demethylmenaquinol 8 [cytoplasm] + 0.005381 two linked disacharide tetrapeptide murein units (uncrosslinked, middle of chain) [periplasm] + 0.000223 Flavin adenine dinucleotide oxidized [cytoplasm] + 0.03327 Putrescine [cytoplasm] + 0.411184 L-Valine [cytoplasm] + 2e-06 Biotin [cytoplasm] + 0.000223 Adenosylcobalamin [cytoplasm] + 0.000223 Pyridoxal 5'-phosphate [cytoplasm] + 0.18569 potassium [cytoplasm] + 0.000116 bis-molybdopterin guanine dinucleotide [cytoplasm] + 0.000335 Nicotinamide adenine dinucleotide phosphate - reduced [cytoplasm] + 0.000223 Ubiquinol-8 [cytoplasm] + 0.055234 L-Tryptophan [cytoplasm] + 0.000307 nickel [cytoplasm] + 0.255712 L-Glutamate [cytoplasm] + 0.001345 two linked disacharide tripeptide murein units (uncrosslinked, middle of chain) [periplasm] + 0.002944 cardiolipin (tetrahexadecanoyl, n-C16:0) [periplasm] + 5.5e-05 Undecaprenyl diphosphate [cytoplasm] + 0.012747 phosphatidylethanolamine (dioctadec-11-enoyl, n-C18:1) [periplasm] + 0.012379 Ammonium [cytoplasm] + 0.000673 three disacharide linked murein units (tetrapeptide crosslinked tetrapeptide (A2pm->D-ala) & tetrapeptide corsslinked tetrapeptide (A2pm->D-ala)) (middle of chain) [periplasm] + 0.000223 Menaquinol 8 [cytoplasm] + 0.437778 L-Leucine [cytoplasm] + 0.004439 Phosphatidylglycerol (dihexadec-9-enoyl, n-C16:1) [cytoplasm] + 3e-06 lipoate (protein bound) [cytoplasm] + 7e-06 molybdopterin cytosine dinucleotide [cytoplasm] + 0.003805 Phosphatidylglycerol (dihexadec-9-enoyl, n-C16:1) [periplasm] + 0.000223 Riboflavin [cytoplasm] + 0.006744 Spermidine [cytoplasm] + 0.209684 L-Serine [cytoplasm] + 0.000168 Coenzyme A [cytoplasm] + 0.000223 Protoheme [cytoplasm] + 0.209121 GTP [cytoplasm] + 0.28742 L-Arginine [cytoplasm] + 0.092056 L-Histidine [cytoplasm] + 0.000324 Zinc [cytoplasm] + 0.004952 Calcium [cytoplasm] + 0.000223 Siroheme [cytoplasm] + 0.006388 Fe2+ [cytoplasm] + 0.000223 chorismate [cytoplasm] + 0.024805 dTTP [cytoplasm] + 0.000223 Reduced glutathione [cytoplasm] + 0.00229 cardiolipin (tetrahexadec-9-enoyl, n-C16:1) [periplasm] + 0.004892 Phosphatidylglycerol (dihexadecanoyl, n-C16:0) [periplasm] => 53.95 ADP [cytoplasm] + 53.95 H+ [cytoplasm] + 0.749831 Diphosphate [cytoplasm] + 53.9459 Phosphate [cytoplasm]

2. E. coli biomass objective function (iJO1366) - core - with 53.95 GAM estimate (Ec_biomass_iJO1366_core_53p95M)
   0.26316 L-Glutamine [cytoplasm] + 48.6015 H2O [cytoplasm] + 0.027017 dGTP [cytoplasm] + 54.1248 ATP [cytoplasm] + 0.02106 phosphatidylethanolamine (dihexadec-9enoyl, n-C16:1) [periplasm] + 0.253687 L-Threonine [cytoplasm] + 0.000447 Nicotinamide adenine dinucleotide phosphate [cytoplasm] + 0.007808 Fe3+ [cytoplasm] + 0.000223 Riboflavin [cytoplasm] + 0.26316 L-Glutamate [cytoplasm] + 0.513689 L-Alanine [cytoplasm] + 5.5e-05 Undecaprenyl diphosphate [cytoplasm] + 0.019456 KDO(2)-lipid IV(A) [extracellular] + 0.000691 Mn2+ [cytoplasm] + 0.290529 L-Isoleucine [cytoplasm] + 7e-06 Molybdate [cytoplasm] + 0.450531 L-Leucine [cytoplasm] + 0.001831 Nicotinamide adenine dinucleotide [cytoplasm] + 0.137896 L-Tyrosine [cytoplasm] + 0.000223 Protoheme [cytoplasm] + 0.144104 UTP [cytoplasm] + 0.221055 L-Proline [cytoplasm] + 0.005205 Calcium [cytoplasm] + 0.000223 2-Octaprenyl-6-hydroxyphenol [cytoplasm] + 0.004338 Sulfate [cytoplasm] + 0.000223 10-Formyltetrahydrofolate [cytoplasm] + 0.153686 L-Methionine [cytoplasm] + 0.215792 L-Serine [cytoplasm] + 0.241055 L-Aspartate [cytoplasm] + 0.000223 5,10-Methylenetetrahydrofolate [cytoplasm] + 0.026166 dATP [cytoplasm] + 0.013894 two disacharide linked murein units, pentapeptide crosslinked tetrapeptide (A2pm->D-ala) (middle of chain) [periplasm] + 0.000323 nickel [cytoplasm] + 0.017868 phosphatidylethanolamine (dihexadecanoyl, n-C16:0) [cytoplasm] + 0.000576 Coenzyme A [cytoplasm] + 0.185265 L-Phenylalanine [cytoplasm] + 0.215096 GTP [cytoplasm] + 2.5e-05 Co2+ [cytoplasm] + 0.295792 L-Arginine [cytoplasm] + 0.000223 Flavin adenine dinucleotide oxidized [cytoplasm] + 0.000223 5,6,7,8-Tetrahydrofolate [cytoplasm] + 0.09158 L-Cysteine [cytoplasm] + 0.000341 Zinc [cytoplasm] + 0.094738 L-Histidine [cytoplasm] + 2e-06 Biotin [cytoplasm] + 0.133508 CTP [cytoplasm] + 0.054154 phosphatidylethanolamine (dihexadec-9enoyl, n-C16:1) [cytoplasm] + 0.000223 Pyridoxal 5'-phosphate [cytoplasm] + 0.195193 potassium [cytoplasm] + 0.00026 [4Fe-4S] iron-sulfur cluster [cytoplasm] + 0.000122 bis-molybdopterin guanine dinucleotide [cytoplasm] + 0.000223 Siroheme [cytoplasm] + 0.005205 Chloride [cytoplasm] + 0.045946 phosphatidylethanolamine (dihexadecanoyl, n-C16:0) [periplasm] + 0.423162 L-Valine [cytoplasm] + 0.056843 L-Tryptophan [cytoplasm] + 0.006715 Fe2+ [cytoplasm] + 0.008675 magnesium [cytoplasm] + 0.000709 Cu2+ [cytoplasm] + 0.000223 S-Adenosyl-L-methionine [cytoplasm] + 0.026166 dTTP [cytoplasm] + 0.612638 Glycine [cytoplasm] + 0.343161 L-Lysine [cytoplasm] + 0.027017 dCTP [cytoplasm] + 0.013013 Ammonium [cytoplasm] + 0.000223 Thiamine diphosphate [cytoplasm] + 0.241055 L-Asparagine [cytoplasm] + 2.6e-05 [2Fe-2S] iron-sulfur cluster [cytoplasm] => 0.773903 Diphosphate [cytoplasm] + 53.95 ADP [cytoplasm] + 53.9457 Phosphate [cytoplasm] + 53.95 H+ [cytoplasm]